Pathway: Biosynthesis of cofactors - Burkholderia thailandensis 2002721643 (part 2 of 2)
KEGG pathway bthl01240
Organism: Burkholderia thailandensis 2002721643 (Prokaryotes > Bacteria > Betaproteobacteria > Burkholderia)
Genes are placed on KEGG's reference pathway by orthology. The organism may not use every step.

Cobalamin biosynthesis, anaerobic, uroporphyrinogen III => sirohydrochlorin => cobyrinate a,c-diamide (module M00924, partly present)
(9) Cobalt-precorrin 6 => Cobalt-dihydro-precorrin 6. Cobalt-precorrin 6 + NADH + H+ <=> Cobalt-dihydro-precorrin 6 + NAD+ (R05812, EC 1.3.1.106). Catalysed by precorrin-6A/cobalt-precorrin-6A reductase: BG87_2295.
(10) Cobalt-dihydro-precorrin 6 => Cobalt-precorrin 7. Cobalt-dihydro-precorrin 6 + S-Adenosyl-L-methionine <=> Cobalt-precorrin 7 + S-Adenosyl-L-homocysteine + CO2 (R07774, EC 2.1.1.196). Catalysed by precorrin-6B C5,15-methyltransferase / cobalt-precorrin-6B C5,C15-methyltransferase: cbiT (BG87_2297).
(11) Cobalt-precorrin 7 => Cobalt-precorrin 8. Cobalt-precorrin 7 + S-Adenosyl-L-methionine <=> Cobalt-precorrin 8 + S-Adenosyl-L-homocysteine (R07775, EC 2.1.1.289). Catalysed by precorrin-6B C5,15-methyltransferase / cobalt-precorrin-6B C5,C15-methyltransferase: cbiT.
(12) Cobalt-precorrin 8 <=> Cobyrinate (R05814, EC 5.4.99.60). Catalysed by precorrin-8X/cobalt-precorrin-8 methylmutase: BG87_2299.
(13) Cobyrinate => Cob(II)yrinate a,c diamide. Cobyrinate + 2 L-Glutamine + 2 ATP + 2 H2O <=> Cob(II)yrinate a,c diamide + 2 L-Glutamate + 2 ADP + 2 Orthophosphate (R05815, EC 6.3.5.11). Catalysed by cobyrinic acid a,c-diamide synthase: BG87_2313.

Cobalamin biosynthesis, aerobic, uroporphyrinogen III => precorrin 2 => cobyrinate a,c-diamide (module M00925, partly present)
(1) Uroporphyrinogen III => Precorrin 2. Reaction R03194 (cobA, BG87_3025), as in step 1 of module M00924.
(2) Precorrin 2 => Precorrin 3A. S-Adenosyl-L-methionine + Precorrin 2 <=> S-Adenosyl-L-homocysteine + Precorrin 3A + H+ (R03948, EC 2.1.1.130). Catalysed by precorrin-2/cobalt-factor-2 C20-methyltransferase: cobI.
(3) Precorrin 3A => Precorrin 3B. Precorrin 3A + Oxygen + NADH + H+ <=> Precorrin 3B + NAD+ + H2O (R05217, EC 1.14.13.83). Catalysed by precorrin-3B synthase: cobG (BG87_2298).
(4) Precorrin 3B => Precorrin 4. S-Adenosyl-L-methionine + Precorrin 3B <=> S-Adenosyl-L-homocysteine + Precorrin 4 (R05180, EC 2.1.1.131). Catalysed by cobalt-precorrin 5A hydrolase / cobalt-factor III methyltransferase / precorrin-3B C17-methyltransferase: cobJ.
(5) Precorrin 4 => Precorrin 5. S-Adenosyl-L-methionine + Precorrin 4 <=> S-Adenosyl-L-homocysteine + Precorrin 5 (R05181, EC 2.1.1.133). Catalysed by precorrin-4/cobalt-precorrin-4 C11-methyltransferase: cobM.
(6) Precorrin 5 => Precorrin 6X. Reaction R05219. No gene is listed for this step.
(7) Precorrin 6X => Precorrin 6Y. Precorrin 6Y + NADP+ <=> Precorrin 6X + NADPH + H+ (R05150, EC 1.3.1.54). Catalysed by precorrin-6A/cobalt-precorrin-6A reductase: BG87_2295.
(8) Precorrin 6Y => Precorrin 8X. 2 S-Adenosyl-L-methionine + Precorrin 6Y <=> 2 S-Adenosyl-L-homocysteine + Precorrin 8X + CO2 (R05149, EC 2.1.1.132). Catalysed by precorrin-6B C5,15-methyltransferase / cobalt-precorrin-6B C5,C15-methyltransferase: cbiT.
(9) Precorrin 8X <=> Hydrogenobyrinate (R05177, EC 5.4.99.61). Catalysed by precorrin-8X/cobalt-precorrin-8 methylmutase: BG87_2299.
(10) Hydrogenobyrinate => Hydrogenobyrinate a,c diamide. Hydrogenobyrinate + 2 L-Glutamine + 2 ATP + 2 H2O <=> Hydrogenobyrinate a,c diamide + 2 Orthophosphate + 2 L-Glutamate + 2 ADP (R05224, EC 6.3.5.9). Catalysed by cobyrinic acid a,c-diamide synthase: BG87_2313.
(11) Hydrogenobyrinate a,c diamide => Cob(II)yrinate a,c diamide. Hydrogenobyrinate a,c diamide + Cobalt ion + ATP + H2O <=> Cob(II)yrinate a,c diamide + Orthophosphate + ADP + H+ (R05227, EC 6.6.1.2). Catalysed by cobaltochelatase CobN: cobN (BG87_2307).

Pimeloyl-ACP biosynthesis, BioC-BioH pathway, malonyl-ACP => pimeloyl-ACP (module M00572, partly present)
(1) Malonyl-[acyl-carrier protein] => Malonyl-[acp] methyl ester. S-Adenosyl-L-methionine + Malonyl-[acyl-carrier protein] <=> S-Adenosyl-L-homocysteine + Malonyl-[acp] methyl ester (R09543, EC 2.1.1.197). Catalysed by malonyl-CoA O-methyltransferase: BG87_119.
(2) Malonyl-[acp] methyl ester => 3-Ketoglutaryl-[acp] methyl ester. Malonyl-[acp] methyl ester + Malonyl-[acyl-carrier protein] <=> 3-Ketoglutaryl-[acp] methyl ester + CO2 + Acyl-carrier protein (R10115, EC 2.3.1.179). Catalysed by 3-oxoacyl-[acyl-carrier-protein] synthase II: fabF (BG87_1619).
(3) 3-Ketoglutaryl-[acp] methyl ester => 3-Hydroxyglutaryl-[acp] methyl ester. 3-Ketoglutaryl-[acp] methyl ester + NADPH + H+ <=> 3-Hydroxyglutaryl-[acp] methyl ester + NADP+ (R10116, EC 1.1.1.100). Catalysed by 3-oxoacyl-[acyl-carrier protein] reductase: fabG (BG87_1617), BG87_2877, BG87_3022, BG87_3894, BG87_4281, BG87_5443.
(4) 3-Hydroxyglutaryl-[acp] methyl ester => Enoylglutaryl-[acp] methyl ester. 3-Hydroxyglutaryl-[acp] methyl ester <=> Enoylglutaryl-[acp] methyl ester + H2O (R10117, EC 4.2.1.59). Catalysed by 3-hydroxyacyl-[acyl-carrier-protein] dehydratase: fabZ (BG87_1947).
(5) Enoylglutaryl-[acp] methyl ester => Glutaryl-[acp] methyl ester. Enoylglutaryl-[acp] methyl ester + NADPH + H+ <=> Glutaryl-[acp] methyl ester + NADP+ (R10118, EC 1.3.1.10). Catalysed by enoyl-[acyl-carrier protein] reductase I: BG87_1886, BG87_4441.
(6) Glutaryl-[acp] methyl ester => 3-Ketopimeloyl-[acp] methyl ester. Glutaryl-[acp] methyl ester + Malonyl-[acyl-carrier protein] <=> 3-Ketopimeloyl-[acp] methyl ester + CO2 + Acyl-carrier protein (R10119, EC 2.3.1.179). Catalysed by 3-oxoacyl-[acyl-carrier-protein] synthase II: fabF.
(7) 3-Ketopimeloyl-[acp] methyl ester => 3-Hydroxypimeloyl-[acp] methyl ester. 3-Ketopimeloyl-[acp] methyl ester + NADPH + H+ <=> 3-Hydroxypimeloyl-[acp] methyl ester + NADP+ (R10120, EC 1.1.1.100). Catalysed by 3-oxoacyl-[acyl-carrier protein] reductase: fabG, BG87_2877, BG87_3022, BG87_3894, BG87_4281, BG87_5443.
(8) 3-Hydroxypimeloyl-[acp] methyl ester => Enoylpimeloyl-[acp] methyl ester. 3-Hydroxypimeloyl-[acp] methyl ester <=> Enoylpimeloyl-[acp] methyl ester + H2O (R10121, EC 4.2.1.59). Catalysed by 3-hydroxyacyl-[acyl-carrier-protein] dehydratase: fabZ.
(9) Enoylpimeloyl-[acp] methyl ester => Pimeloyl-[acyl-carrier protein] methyl ester. Enoylpimeloyl-[acp] methyl ester + NADPH + H+ <=> Pimeloyl-[acyl-carrier protein] methyl ester + NADP+ (R10122, EC 1.3.1.10). Catalysed by enoyl-[acyl-carrier protein] reductase I: BG87_1886, BG87_4441.
(10) Pimeloyl-[acyl-carrier protein] methyl ester => Pimeloyl-[acyl-carrier protein]. Reaction R09725. No gene is listed for this step.

Riboflavin biosynthesis, plants and bacteria, GTP => riboflavin/FMN/FAD (module M00125, partly present)
(1) GTP => 2,5-Diamino-6-(5-phospho-D-ribosylamino)pyrimidin-4(3H)-one. GTP + 4 H2O <=> Formate + 2,5-Diamino-6-(5-phospho-D-ribosylamino)pyrimidin-4(3H)-one + 2 Orthophosphate (R00425, EC 3.5.4.25). Catalysed by GTP cyclohydrolase II: BG87_4026, ribA (BG87_4256); 3,4-dihydroxy 2-butanone 4-phosphate synthase / GTP cyclohydrolase II: ribB (BG87_1429).
(2) 2,5-Diamino-6-(5-phospho-D-ribosylamino)pyrimidin-4(3H)-one => 5-Amino-6-(5'-phosphoribosylamino)uracil. 2,5-Diamino-6-(5-phospho-D-ribosylamino)pyrimidin-4(3H)-one + H2O <=> 5-Amino-6-(5'-phosphoribosylamino)uracil + Ammonia (R03459, EC 3.5.4.26). Catalysed by diaminohydroxyphosphoribosylaminopyrimidine deaminase / 5-amino-6-(5-phosphoribosylamino)uracil reductase: ribD (BG87_1438), ribD (BG87_4022).
(3) 5-Amino-6-(5'-phosphoribosylamino)uracil => 5-Amino-6-(5'-phospho-D-ribitylamino)uracil. 5-Amino-6-(5'-phospho-D-ribitylamino)uracil + NADP+ <=> 5-Amino-6-(5'-phosphoribosylamino)uracil + NADPH + H+ (R03458, EC 1.1.1.193). Catalysed by diaminohydroxyphosphoribosylaminopyrimidine deaminase / 5-amino-6-(5-phosphoribosylamino)uracil reductase: ribD.
(4) 5-Amino-6-(5'-phospho-D-ribitylamino)uracil => 5-Amino-6-(1-D-ribitylamino)uracil. Reaction R07280. No gene is listed for this step.
(5) New starting compound: D-Ribulose 5-phosphate => L-3,4-Dihydroxybutan-2-one 4-phosphate. D-Ribulose 5-phosphate <=> L-3,4-Dihydroxybutan-2-one 4-phosphate + Formate (R07281, EC 4.1.99.12). Catalysed by 3,4-dihydroxy 2-butanone 4-phosphate synthase: ribB (BG87_3298); 3,4-dihydroxy 2-butanone 4-phosphate synthase / GTP cyclohydrolase II: ribB.
(6) 5-Amino-6-(1-D-ribitylamino)uracil + L-3,4-Dihydroxybutan-2-one 4-phosphate => 6,7-Dimethyl-8-(D-ribityl)lumazine. 5-Amino-6-(1-D-ribitylamino)uracil + L-3,4-Dihydroxybutan-2-one 4-phosphate <=> 6,7-Dimethyl-8-(D-ribityl)lumazine + 2 H2O + Orthophosphate (R04457, EC 2.5.1.78). Catalysed by 6,7-dimethyl-8-ribityllumazine synthase: ribH (BG87_1428).
(7) 6,7-Dimethyl-8-(D-ribityl)lumazine => Riboflavin. 2 6,7-Dimethyl-8-(D-ribityl)lumazine <=> Riboflavin + 5-Amino-6-(1-D-ribitylamino)uracil (R00066, EC 2.5.1.9). Catalysed by riboflavin synthase: ribE (BG87_1437).
(8) Riboflavin => FMN. ATP + Riboflavin <=> ADP + FMN (R00549, EC 2.7.1.26). Catalysed by riboflavin kinase / FMN adenylyltransferase: ribF (BG87_3124).
(9) FMN => FAD. ATP + FMN <=> Diphosphate + FAD (R00161, EC 2.7.7.2). Catalysed by riboflavin kinase / FMN adenylyltransferase: ribF.

NAD biosynthesis, tryptophan => quinolinate => NAD (module M00912, partly present)
(1) L-Tryptophan => L-Formylkynurenine. L-Tryptophan + Oxygen <=> L-Formylkynurenine (R00678, EC 1.13.11.11). Catalysed by tryptophan 2,3-dioxygenase: kynA (BG87_3187).
(2) L-Formylkynurenine => L-Kynurenine. L-Formylkynurenine + H2O <=> Formate + L-Kynurenine (R01959, EC 3.5.1.9). Catalysed by arylformamidase: kynB (BG87_3185).
(3) L-Kynurenine => 3-Hydroxy-L-kynurenine. Reaction R01960. No gene is listed for this step.
(4) 3-Hydroxy-L-kynurenine => 3-Hydroxyanthranilate. 3-Hydroxy-L-kynurenine + H2O <=> 3-Hydroxyanthranilate + L-Alanine (R02668, EC 3.7.1.3). Catalysed by kynureninase: kynU (BG87_3186).
(5) 3-Hydroxyanthranilate => 2-Amino-3-carboxymuconate semialdehyde. Reaction R02665. No gene is listed for this step.
(6) 2-Amino-3-carboxymuconate semialdehyde => Quinolinate. Quinolinate + H2O <=> 2-Amino-3-carboxymuconate semialdehyde (R04293). Non-enzymatic.
(7) Quinolinate => Nicotinate D-ribonucleotide. Reaction R03348 (nadC), as in step 3 of module M00115.
(8) Nicotinate D-ribonucleotide => Deamino-NAD+. Reaction R03005 (BG87_2882), as in step 4 of module M00115.
(9) Deamino-NAD+ => NAD+. Reaction R00189 (nadE), as in step 5 of module M00115. Alternatively: Reaction R00257 (nadE), as in step 5 of module M00115.

De novo pyrimidine biosynthesis, glutamine (+ PRPP) => UMP (module M00051, partly present)
(1) L-Glutamine => Carbamoyl phosphate. 2 ATP + L-Glutamine + HCO3- + H2O <=> 2 ADP + Orthophosphate + L-Glutamate + Carbamoyl phosphate (R00575, EC 6.3.5.5). Catalysed by carbamoyl-phosphate synthase large subunit: carB (BG87_2678); carbamoyl-phosphate synthase small subunit: carA (BG87_2680).
(2) Carbamoyl phosphate => N-Carbamoyl-L-aspartate. Carbamoyl phosphate + L-Aspartate <=> Orthophosphate + N-Carbamoyl-L-aspartate (R01397, EC 2.1.3.2). Catalysed by aspartate carbamoyltransferase catalytic subunit: pyrB (BG87_1364), pyrB (BG87_3946).
(3) N-Carbamoyl-L-aspartate => (S)-Dihydroorotate. (S)-Dihydroorotate + H2O <=> N-Carbamoyl-L-aspartate (R01993, EC 3.5.2.3). Catalysed by dihydroorotase: pyrC (BG87_1120), pyrC (BG87_1365).
(4) (S)-Dihydroorotate => Orotate. (S)-Dihydroorotate + Quinone <=> Orotate + Hydroquinone (R01868, EC 1.3.5.2). Catalysed by dihydroorotate dehydrogenase: pyrD (BG87_2407).
(5) Orotate + 5-Phospho-alpha-D-ribose 1-diphosphate => Orotidine 5'-phosphate. Orotidine 5'-phosphate + Diphosphate <=> Orotate + 5-Phospho-alpha-D-ribose 1-diphosphate (R01870, EC 2.4.2.10). Catalysed by orotate phosphoribosyltransferase: pyrE (BG87_774).
(6) Orotidine 5'-phosphate => UMP. Orotidine 5'-phosphate <=> UMP + CO2 (R00965, EC 4.1.1.23). Catalysed by orotidine-5'-phosphate decarboxylase: pyrF (BG87_1076).

Thiamine biosynthesis, prokaryotes, AIR (+ DXP/glycine) => TMP/TPP (module M00895, partly present)
(1) Sulfur-carrier protein => Adenylyl-[sulfur-carrier protein]. Reaction R07459. No gene is listed for this step.
(2) Adenylyl-[sulfur-carrier protein] => Thiocarboxy-[sulfur-carrier protein]. Reaction R07461. No gene is listed for this step.
(3) New starting compound: Glycine => Iminoglycine. Glycine + Oxygen <=> Iminoglycine + Hydrogen peroxide (R07463, EC 1.4.3.19). Catalysed by glycine oxidase: BG87_878.
(4) 1-Deoxy-D-xylulose 5-phosphate + Iminoglycine + Thiocarboxy-[sulfur-carrier protein] => 2-[(2R,5Z)-2-Carboxy-4-methylthiazol-5(2H)-ylidene]ethyl phosphate. 1-Deoxy-D-xylulose 5-phosphate + Iminoglycine + Thiocarboxy-[sulfur-carrier protein] <=> 2-[(2R,5Z)-2-Carboxy-4-methylthiazol-5(2H)-ylidene]ethyl phosphate + Sulfur-carrier protein + 2 H2O (R10247, EC 2.8.1.10). Catalysed by thiazole synthase: BG87_880.
(5) 2-[(2R,5Z)-2-Carboxy-4-methylthiazol-5(2H)-ylidene]ethyl phosphate => 2-(2-Carboxy-4-methylthiazol-5-yl)ethyl phosphate. Reaction R09977. No gene is listed for this step.
(6) New starting compound: Aminoimidazole ribotide => 4-Amino-2-methyl-5-(phosphooxymethyl)pyrimidine. Aminoimidazole ribotide + S-Adenosyl-L-methionine <=> 4-Amino-2-methyl-5-(phosphooxymethyl)pyrimidine + 5'-Deoxyadenosine + L-Methionine + Formate + CO (R03472, EC 4.1.99.17). Catalysed by phosphomethylpyrimidine synthase: thiC (BG87_2743).
(7) 4-Amino-2-methyl-5-(phosphooxymethyl)pyrimidine => 4-Amino-5-hydroxymethyl-2-methylpyrimidine diphosphate. ATP + 4-Amino-2-methyl-5-(phosphooxymethyl)pyrimidine <=> ADP + 4-Amino-5-hydroxymethyl-2-methylpyrimidine diphosphate (R04509, EC 2.7.4.7). Catalysed by hydroxymethylpyrimidine/phosphomethylpyrimidine kinase: BG87_1358, thiD (BG87_1914), thiD (BG87_4046).
(8) 4-Amino-5-hydroxymethyl-2-methylpyrimidine diphosphate + 2-(2-Carboxy-4-methylthiazol-5-yl)ethyl phosphate => Thiamin monophosphate. 4-Amino-5-hydroxymethyl-2-methylpyrimidine diphosphate + 2-(2-Carboxy-4-methylthiazol-5-yl)ethyl phosphate <=> Thiamin monophosphate + Diphosphate + CO2 (R10712, EC 2.5.1.3). Catalysed by thiamine-phosphate pyrophosphorylase: BG87_5710, thiE (BG87_881).
(9) Thiamin monophosphate => Thiamin diphosphate. ATP + Thiamin monophosphate <=> ADP + Thiamin diphosphate (R00617, EC 2.7.4.16). Catalysed by thiamine-monophosphate kinase: thiL (BG87_1079).

Pyridoxal phosphate biosynthesis, erythrose-4P => pyridoxal-P (module M00124, partly present)
(1) D-Erythrose 4-phosphate <=> 4-Phospho-D-erythronate. Reaction R01825. No gene is listed for this step.
(2) 4-Phospho-D-erythronate <=> 2-Oxo-3-hydroxy-4-phosphobutanoate. Reaction R04210. No gene is listed for this step.
(3) 2-Oxo-3-hydroxy-4-phosphobutanoate <=> O-Phospho-4-hydroxy-L-threonine. O-Phospho-4-hydroxy-L-threonine + 2-Oxoglutarate <=> 2-Oxo-3-hydroxy-4-phosphobutanoate + L-Glutamate (R05085, EC 2.6.1.52). Catalysed by phosphoserine aminotransferase: serC (BG87_1533), serC (BG87_1875).
(4) O-Phospho-4-hydroxy-L-threonine => 2-Amino-3-oxo-4-phosphonooxybutyrate. O-Phospho-4-hydroxy-L-threonine + NAD+ <=> 2-Amino-3-oxo-4-phosphonooxybutyrate + NADH + H+ (R05681, EC 1.1.1.262). Catalysed by 4-hydroxythreonine-4-phosphate dehydrogenase: pdxA (BG87_3316).
(5) 2-Amino-3-oxo-4-phosphonooxybutyrate => 3-Amino-2-oxopropyl phosphate. 2-Amino-3-oxo-4-phosphonooxybutyrate <=> 3-Amino-2-oxopropyl phosphate + CO2 (R07406, EC 1.1.1.262). Catalysed by 4-hydroxythreonine-4-phosphate dehydrogenase: pdxA.
(6) 3-Amino-2-oxopropyl phosphate => Pyridoxine phosphate. 3-Amino-2-oxopropyl phosphate + 1-Deoxy-D-xylulose 5-phosphate <=> Pyridoxine phosphate + Orthophosphate + 2 H2O (R05838, EC 2.6.99.2). Catalysed by pyridoxine 5-phosphate synthase: pdxJ (BG87_1631).
(7) Pyridoxine phosphate => Pyridoxal phosphate. Pyridoxine phosphate + Oxygen <=> Hydrogen peroxide + Pyridoxal phosphate (R00278, EC 1.4.3.5). Catalysed by pyridoxamine 5'-phosphate oxidase: pdxH (BG87_3179).

C1-unit interconversion, prokaryotes (module M00140, partly present)
(1) Tetrahydrofolate => 5,10-Methylenetetrahydrofolate. 5,10-Methylenetetrahydrofolate + Glycine + H2O <=> Tetrahydrofolate + L-Serine (R00945, EC 2.1.2.1). Catalysed by glycine hydroxymethyltransferase: BG87_1267, glyA2 (BG87_4609).
(2) 5,10-Methylenetetrahydrofolate <=> 5,10-Methenyltetrahydrofolate. 5,10-Methylenetetrahydrofolate + NADP+ <=> 5,10-Methenyltetrahydrofolate + NADPH (R01220, EC 1.5.1.5). Catalysed by methylenetetrahydrofolate dehydrogenase (NADP+) / methenyltetrahydrofolate cyclohydrolase: BG87_1766.
(3) 5,10-Methenyltetrahydrofolate <=> 10-Formyltetrahydrofolate. 5,10-Methenyltetrahydrofolate + H2O <=> 10-Formyltetrahydrofolate + H+ (R01655, EC 3.5.4.9). Catalysed by methylenetetrahydrofolate dehydrogenase (NADP+) / methenyltetrahydrofolate cyclohydrolase: BG87_1766.
(4) 10-Formyltetrahydrofolate => Tetrahydrofolate. Reaction R00943. No gene is listed for this step.

Further reactions
- Demethylmenaquinol => Menaquinol. Demethylmenaquinol + S-Adenosyl-L-methionine <=> Menaquinol + S-Adenosyl-L-homocysteine (R09736, EC 2.1.1.163). Catalysed by demethylmenaquinone methyltransferase / 2-methoxy-6-polyprenyl-1,4-benzoquinol methylase: BG87_3339.
- Coproporphyrin III => Fe-coproporphyrin III. Fe-coproporphyrin III + 2 H+ <=> Coproporphyrin III + Fe2+ (R11329, EC 4.99.1.9). Catalysed by protoporphyrin/coproporphyrin ferrochelatase: hemH.
- D-Glucose 1-phosphate => UDP-glucose. UTP + D-Glucose 1-phosphate <=> Diphosphate + UDP-glucose (R00289, EC 2.7.7.9). Catalysed by UTP--glucose-1-phosphate uridylyltransferase: galU (BG87_1251), galU (BG87_2527), galU (BG87_3444).
- UDP-glucose => UDP-glucuronate. UDP-glucose + H2O + 2 NAD+ <=> UDP-glucuronate + 2 NADH + 2 H+ (R00286, EC 1.1.1.22). Catalysed by UDPglucose 6-dehydrogenase: BG87_1541, BG87_5671.
- Thiamin monophosphate => Thiamine. Thiamin monophosphate + H2O <=> Thiamine + Orthophosphate (R02135, EC 3.1.3.1). Catalysed by alkaline phosphatase: BG87_209, BG87_210.
- 3-Aminopropanal => beta-Alanine. 3-Aminopropanal + NAD+ + H2O <=> beta-Alanine + NADH + H+ (R00904, EC 1.2.1.3). Catalysed by aldehyde dehydrogenase (NAD+): BG87_2171, BG87_3021.
- 8-Amino-7-(carboxyamino)nonanoate => Dethiobiotin. 8-Amino-7-(carboxyamino)nonanoate + ATP <=> Dethiobiotin + ADP + Orthophosphate (R12934, EC 6.3.3.3). Catalysed by dethiobiotin synthetase: bioD.
- Chorismate => 4-Amino-4-deoxychorismate. Chorismate + L-Glutamine <=> 4-Amino-4-deoxychorismate + L-Glutamate (R01716, EC 2.6.1.85). Catalysed by para-aminobenzoate synthetase / 4-amino-4-deoxychorismate lyase: pabB (BG87_1198).
- 4-Amino-4-deoxychorismate => 4-Aminobenzoate. 4-Amino-4-deoxychorismate <=> 4-Aminobenzoate + Pyruvate (R05553, EC 4.1.3.38). Catalysed by para-aminobenzoate synthetase / 4-amino-4-deoxychorismate lyase: pabB.
- Phylloquinone => Phylloquinol. Phylloquinone + NADH + H+ <=> Phylloquinol + NAD+ (R03816, EC 1.6.5.2). Catalysed by NAD(P)H dehydrogenase (quinone): wrbA (BG87_2512), BG87_772.
- Heme => Heme O. Heme + H2O + trans,trans-Farnesyl diphosphate <=> Heme O + Diphosphate (R07411, EC 2.5.1.141). Catalysed by heme o synthase: cyoE (BG87_108).
- Heme O => Heme A. Heme O + H2O + 2 Acceptor <=> Heme A + 2 Reduced acceptor (R07412, EC 1.17.99.9). Catalysed by heme a synthase: BG87_109.
- GTP => 7,8-Dihydroneopterin 3'-triphosphate. GTP + H2O <=> 7,8-Dihydroneopterin 3'-triphosphate + Formate (R00424, EC 3.5.4.16). Catalysed by GTP cyclohydrolase IA: folE; GTP cyclohydrolase IB: folE2.
- 7,8-Dihydroneopterin 3'-triphosphate => 6-Pyruvoyltetrahydropterin. 7,8-Dihydroneopterin 3'-triphosphate <=> 6-Pyruvoyltetrahydropterin + Triphosphate (R04286, EC 4.2.3.12). Catalysed by 6-pyruvoyltetrahydropterin/6-carboxytetrahydropterin synthase: queD (BG87_399).
- 4-Methyl-5-(2-phosphooxyethyl)thiazole + 4-Amino-5-hydroxymethyl-2-methylpyrimidine diphosphate => Thiamin monophosphate. 4-Amino-5-hydroxymethyl-2-methylpyrimidine diphosphate + 4-Methyl-5-(2-phosphooxyethyl)thiazole <=> Diphosphate + Thiamin monophosphate (R03223, EC 2.5.1.3). Catalysed by thiamine-phosphate pyrophosphorylase: BG87_5710, thiE.
- Menaquinone => Menaquinol. Menaquinone + H+ + NADH <=> Menaquinol + NAD+ (R02964, EC 1.6.5.2). Catalysed by NAD(P)H dehydrogenase (quinone): wrbA, BG87_772.
- NAD+ => NADP+. ATP + NAD+ <=> ADP + NADP+ (R00104, EC 2.7.1.23). Catalysed by NAD+ kinase: BG87_1190.
- Dihydrofolate <=> Folate. Dihydrofolate + NAD+ <=> Folate + NADH + H+ (R02235, EC 1.5.1.3). Catalysed by dihydrofolate reductase: BG87_1574.
- Folate => Tetrahydrofolate. Tetrahydrofolate + 2 NAD+ <=> Folate + 2 NADH + 2 H+ (R00937, EC 1.5.1.3). Catalysed by dihydrofolate reductase: BG87_1574.
- Tetrahydrofolate <=> THF-L-glutamate. ATP + Tetrahydrofolate + L-Glutamate <=> ADP + Orthophosphate + THF-L-glutamate (R00942, EC 6.3.2.17). Catalysed by dihydrofolate synthase / folylpolyglutamate synthase: folC.
- Folate => Tetrahydrofolate. Tetrahydrofolate + 2 NADP+ <=> Folate + 2 NADPH + 2 H+ (R00940, EC 1.5.1.3). Catalysed by dihydrofolate reductase: BG87_1574.
- Dihydrofolate <=> Folate. Dihydrofolate + NADP+ <=> Folate + NADPH + H+ (R02236, EC 1.5.1.3). Catalysed by dihydrofolate reductase: BG87_1574.
- 4-Amino-5-hydroxymethyl-2-methylpyrimidine => 4-Amino-2-methyl-5-(phosphooxymethyl)pyrimidine. ATP + 4-Amino-5-hydroxymethyl-2-methylpyrimidine <=> ADP + 4-Amino-2-methyl-5-(phosphooxymethyl)pyrimidine (R03471, EC 2.7.1.49). Catalysed by hydroxymethylpyrimidine/phosphomethylpyrimidine kinase: BG87_1358, thiD.
- 5-(2-Hydroxyethyl)-4-methylthiazole => 4-Methyl-5-(2-phosphooxyethyl)thiazole. ATP + 5-(2-Hydroxyethyl)-4-methylthiazole <=> ADP + 4-Methyl-5-(2-phosphooxyethyl)thiazole (R04448, EC 2.7.1.50). Catalysed by hydroxyethylthiazole kinase: BG87_4012.
- Enzyme N6-(dihydrolipoyl)lysine <=> Enzyme N6-(lipoyl)lysine. Enzyme N6-(dihydrolipoyl)lysine + NAD+ <=> Enzyme N6-(lipoyl)lysine + NADH + H+ (R07618, EC 1.8.1.4). Catalysed by dihydrolipoyl dehydrogenase: lpdA (BG87_1771), lpdA (BG87_2449), lpdA (BG87_5045).
- Pyridoxal <=> Pyridoxal phosphate. ATP + Pyridoxal <=> ADP + Pyridoxal phosphate (R00174, EC 2.7.1.35). Catalysed by pyridoxine kinase: BG87_1667.
- L-Methionine => S-Adenosyl-L-methionine. Orthophosphate + Diphosphate + S-Adenosyl-L-methionine <=> ATP + L-Methionine + H2O (R00177, EC 2.5.1.6). Catalysed by S-adenosylmethionine synthetase: metK (BG87_365).
- Nicotinamide => Nicotinate. Nicotinamide + H2O <=> Nicotinate + Ammonia (R01268, EC 3.5.1.19). Catalysed by nicotinamidase/pyrazinamidase: BG87_2047.
- Nicotinate => Nicotinate D-ribonucleotide. Nicotinate D-ribonucleotide + Diphosphate + ADP + Orthophosphate <=> Nicotinate + 5-Phospho-alpha-D-ribose 1-diphosphate + ATP + H2O + H+ (R01724, EC 6.3.4.21). Catalysed by nicotinate phosphoribosyltransferase: pncB (BG87_1595), BG87_3269.
- Cob(I)alamin => Cobamide coenzyme. ATP + Cob(I)alamin <=> Triphosphate + Cobamide coenzyme (R01492, EC 2.5.1.17). Catalysed by cob(I)alamin adenosyltransferase: BG87_1182; cob(I)alamin adenosyltransferase: cobO.
- Biopterin => Tetrahydrobiopterin. Tetrahydrobiopterin + 2 NADP+ <=> Biopterin + 2 NADPH + 2 H+ (R01812, EC 1.5.1.33). Catalysed by pteridine reductase: BG87_5160.
- Pyridoxine <=> Pyridoxine phosphate. ATP + Pyridoxine <=> ADP + Pyridoxine phosphate (R01909, EC 2.7.1.35). Catalysed by pyridoxine kinase: BG87_1667.
- 3-(4-Hydroxyphenyl)pyruvate => Homogentisate. 3-(4-Hydroxyphenyl)pyruvate + Oxygen <=> Homogentisate + CO2 (R02521, EC 1.13.11.27). Catalysed by 4-hydroxyphenylpyruvate dioxygenase: BG87_3965, hppD (BG87_778).
- L-Cysteine => [Enzyme]-S-sulfanylcysteine. [Enzyme]-cysteine + L-Cysteine <=> [Enzyme]-S-sulfanylcysteine + L-Alanine (R07460, EC 2.8.1.7). Catalysed by cysteine desulfurase: iscS (BG87_1780).
- Reduced FMN => Dimethylbenzimidazole. Reduced FMN + Oxygen <=> Dimethylbenzimidazole + D-Erythrose 4-phosphate + H2O (R09083, EC 1.13.11.79). Catalysed by 5,6-dimethylbenzimidazole synthase: bluB (BG87_1291).
- Biopterin => 7,8-Dihydrobiopterin. 7,8-Dihydrobiopterin + NADP+ <=> Biopterin + NADPH + H+ (R12644, EC 1.5.1.33). Catalysed by pteridine reductase: BG87_5160.
- 7,8-Dihydrobiopterin => Tetrahydrobiopterin. Tetrahydrobiopterin + NADP+ <=> 7,8-Dihydrobiopterin + NADPH + H+ (R11765, EC 1.5.1.3, 1.5.1.33). Catalysed by dihydrofolate reductase: BG87_1574; pteridine reductase: BG87_5160.
- THF-polyglutamate <=> THF-polyglutamate. ATP + THF-polyglutamate(n) + L-Glutamate <=> ADP + Orthophosphate + THF-polyglutamate(n+1) (R04241, EC 6.3.2.17). Catalysed by dihydrofolate synthase / folylpolyglutamate synthase: folC.

Other genes on the map
- BG87_1710: 2-(all-trans-polyprenyl)phenol 6-hydroxylase (prephenate) accessory factor UbiT [K24843]

Modules complete in this genome
- Tetrahydrofolate biosynthesis, GTP => THF (M00126)
- Adenine ribonucleotide biosynthesis, IMP => ADP,ATP (M00049)
- Pyrimidine ribonucleotide biosynthesis, UMP => UDP/UTP,CDP/CTP (M00052)
- NAD biosynthesis, aspartate => quinolinate => NAD (M00115)
- Ubiquinone biosynthesis, prokaryotes, chorismate (+ polyprenyl-PP) => ubiquinol (M00117)
- Glutathione biosynthesis, glutamate => glutathione (M00118)
- Pantothenate biosynthesis, valine/L-aspartate => pantothenate (M00119)
- Coenzyme A biosynthesis, pantothenate => CoA (M00120)
- Heme biosynthesis, plants and bacteria, glutamate => heme (M00121)
- Cobalamin biosynthesis, cobyrinate a,c-diamide => cobalamin (M00122)
- Biotin biosynthesis, pimeloyl-ACP/CoA => biotin (M00123)
- Lipoic acid biosynthesis, plants and bacteria, octanoyl-ACP => dihydrolipoyl-E2/H (M00881)
- Molybdenum cofactor biosynthesis, GTP => molybdenum cofactor (M00880)
- Ubiquinone biosynthesis, O2-independent, prokaryotes, chorismate (+ polyprenyl-PP) => ubiquinol (M00989)
